A KEGG organism pathway
Organism: Chlamydia trachomatis D/UW-3/CX (Prokaryotes > Bacteria > Chlamydiota > Chlamydia)
The steps and any description are KEGG's general ones. This genome's genes are matched to them by orthology.

## Reactions
- 3-Methyl-2-oxobutanoic acid => L-Valine. L-Valine + H2O + NAD+ <=> 3-Methyl-2-oxobutanoic acid + Ammonia + NADH + H+ (R01434, EC 1.4.1.9). Catalysed by leucine dehydrogenase: ldh (CT_773).
- (S)-3-Methyl-2-oxopentanoic acid => L-Isoleucine. L-Isoleucine + NAD+ + H2O <=> (S)-3-Methyl-2-oxopentanoic acid + Ammonia + NADH + H+ (R02196, EC 1.4.1.9). Catalysed by leucine dehydrogenase: ldh.
- L-Leucine <=> 4-Methyl-2-oxopentanoate. L-Leucine + H2O + NAD+ <=> 4-Methyl-2-oxopentanoate + Ammonia + NADH + H+ (R01088, EC 1.4.1.9). Catalysed by leucine dehydrogenase: ldh.

This pathway is Valine, leucine and isoleucine biosynthesis - Chlamydia trachomatis D/UW-3/CX.
KEGG pathway ctr00290
Class: Metabolism > Amino acid metabolism
